Vitamin B6 metabolism in Homo sapiens
Subsystem of ecModel (SysBioChalmers/EnzymeConstrained_humanModels), a genome-scale metabolic model of Homo sapiens. It holds 20 reactions and 8 genes.

- H2O + pyridoxal-phosphate -> pmet_HMR_4064 in the cytosol. (arm), encoded by SH3BP1 or ENSG00000100101 or PHOSPHO2 or ENSG00000213160 or PDXP.
- pmet_HMR_4064 [cytosol] + 0.00018275 prot_Q9Y3L3 [extracellular] -> Pi [cytosol] + pyridoxal [cytosol]. (No1), encoded by SH3BP1.
- ATP [cytosol] + pyridoxal [cytosol] + 4.5687e-05 prot_O00764 [extracellular] -> ADP [cytosol] + H+ [cytosol] + pyridoxal-phosphate [cytosol]. (No1), encoded by PDXK.
- H2O2 [cytosol] + pyridoxal [cytosol] + 0.0013889 prot_Q9NVS9 [extracellular] -> O2 [cytosol] + pyridoxine [cytosol]. (No1), encoded by PNPO.
- ATP [cytosol] + pyridoxine [cytosol] + 4.5687e-05 prot_O00764 [extracellular] -> ADP [cytosol] + H+ [cytosol] + pyridoxine-phosphate [cytosol]. (No1), encoded by PDXK.
- O2 [cytosol] + pyridoxine-phosphate [cytosol] + 0.0013889 prot_Q9NVS9 [extracellular] -> H2O2 [cytosol] + pyridoxal-phosphate [cytosol]. (No1), encoded by PNPO.
- H2O + pyridoxine-phosphate -> pmet_HMR_8725 in the cytosol. (arm), encoded by PHOSPHO2 or PDXP.
- 0.00018275 prot_Q8TCD6 [extracellular] + pmet_HMR_8725 [cytosol] -> Pi [cytosol] + pyridoxine [cytosol]. (No1), encoded by PHOSPHO2.
- O2 [cytosol] + pyridoxine [cytosol] + 0.0013889 prot_Q9NVS9 [extracellular] -> H2O2 [cytosol] + pyridoxal [cytosol]. (reversible) (No1), encoded by PNPO.
- H2O [cytosol] + O2 [cytosol] + pyridoxal [cytosol] + 9.2593e-06 prot_Q06278 [extracellular] -> 4-pyridoxate [cytosol] + H2O2 [cytosol]. (No1), encoded by AOX1.
- 0.00018275 prot_Q96GD0 [extracellular] + pmet_HMR_8725 [cytosol] -> Pi [cytosol] + pyridoxine [cytosol]. (No2), encoded by PDXP.
- pmet_HMR_4064 [cytosol] + 0.00018275 prot_Q8TCD6 [extracellular] -> Pi [cytosol] + pyridoxal [cytosol]. (No2), encoded by PHOSPHO2.
- pmet_HMR_4064 [cytosol] + 0.00018275 prot_Q8NBE8 [extracellular] -> Pi [cytosol] + pyridoxal [cytosol]. (No3), encoded by ENSG00000213160.
- pmet_HMR_4064 [cytosol] + 0.00018275 prot_Q96GD0 [extracellular] -> Pi [cytosol] + pyridoxal [cytosol]. (No4), encoded by PDXP.
- ATP [cytosol] + pyridoxamine [cytosol] + 0.0001462 prot_O00764 [extracellular] -> ADP [cytosol] + H+ [cytosol] + pyridoxamine-phosphate [cytosol]. (No1), encoded by PDXK.
- H2O [cytosol] + O2 [cytosol] + pyridoxamine-phosphate [cytosol] + 0.0013889 prot_Q9NVS9 [extracellular] -> H+ [cytosol] + H2O2 [cytosol] + NH3 [cytosol] + pyridoxal-phosphate [cytosol]. (No1), encoded by PNPO.
- H2O + pyridoxamine-phosphate -> pmet_HMR_8724 in the cytosol. (arm), encoded by PHOSPHO2 or PDXP.
- 0.00018275 prot_Q8TCD6 [extracellular] + pmet_HMR_8724 [cytosol] -> Pi [cytosol] + pyridoxamine [cytosol]. (No1), encoded by PHOSPHO2.
- H2O [cytosol] + O2 [cytosol] + pyridoxamine [cytosol] + 0.0013889 prot_Q9NVS9 [extracellular] -> H+ [cytosol] + H2O2 [cytosol] + NH3 [cytosol] + pyridoxal [cytosol]. (No1), encoded by PNPO.
- 0.00018275 prot_Q96GD0 [extracellular] + pmet_HMR_8724 [cytosol] -> Pi [cytosol] + pyridoxamine [cytosol]. (No2), encoded by PDXP.